Tryptophan metabolism - Enterobacter hormaechei subsp. hoffmannii ECNIH3
KEGG pathway ecla00380
Organism: Enterobacter hormaechei subsp. hoffmannii ECNIH3 (Prokaryotes > Bacteria > Enterobacteria > Enterobacter)
Derived from the reference map by orthology, which does not show that the pathway is active here.
Class: Metabolism > Amino acid metabolism

[Reactions]
* 3-Hydroxyanthranilate => Cinnavalininate. 2 3-Hydroxyanthranilate + 4 Oxygen <=> Cinnavalininate + 2 Superoxide + 2 Hydrogen peroxide + 2 H+ (R02670, EC 1.11.1.21, 1.11.1.6). Catalysed by catalase: katE (ECNIH3_08785); catalase-peroxidase: ECNIH3_21500.
* Indolepyruvate => Indole-3-acetaldehyde. Indolepyruvate <=> Indole-3-acetaldehyde + CO2 (R01974, EC 4.1.1.74). Catalysed by indolepyruvate decarboxylase: ECNIH3_15365.
* (Indol-3-yl)acetamide => Indole-3-acetate. (Indol-3-yl)acetamide + H2O <=> Indole-3-acetate + Ammonia (R03096, EC 3.5.1.4). Catalysed by amidase: ECNIH3_13360.
* 2-Oxoadipate => Glutaryl-CoA. 2-Oxoadipate + CoA + NAD+ <=> Glutaryl-CoA + CO2 + NADH + H+ (R01933, EC 1.2.1.-). Catalysed by dihydrolipoyl dehydrogenase: ECNIH3_03795; 2-oxoglutarate dehydrogenase E2 component (dihydrolipoamide succinyltransferase): ECNIH3_06405.
* Crotonoyl-CoA => (S)-3-Hydroxybutanoyl-CoA. (S)-3-Hydroxybutanoyl-CoA <=> Crotonoyl-CoA + H2O (R03026, EC 4.2.1.17). Catalysed by enoyl-CoA hydratase: ECNIH3_10090; 3-hydroxyacyl-CoA dehydrogenase / enoyl-CoA hydratase / 3-hydroxybutyryl-CoA epimerase: fadJ (ECNIH3_15300); 3-hydroxyacyl-CoA dehydrogenase / enoyl-CoA hydratase / 3-hydroxybutyryl-CoA epimerase / enoyl-CoA isomerase: fadB (ECNIH3_21110).
* (S)-3-Hydroxybutanoyl-CoA => Acetoacetyl-CoA. (S)-3-Hydroxybutanoyl-CoA + NAD+ <=> Acetoacetyl-CoA + NADH + H+ (R01975, EC 1.1.1.35). Catalysed by 3-hydroxyacyl-CoA dehydrogenase / enoyl-CoA hydratase / 3-hydroxybutyryl-CoA epimerase: fadJ; 3-hydroxyacyl-CoA dehydrogenase / enoyl-CoA hydratase / 3-hydroxybutyryl-CoA epimerase / enoyl-CoA isomerase: fadB.
* Acetoacetyl-CoA => Acetyl-CoA. 2 Acetyl-CoA <=> CoA + Acetoacetyl-CoA (R00238, EC 2.3.1.9). Catalysed by acetyl-CoA C-acetyltransferase: ECNIH3_17470.
